One subsystem of BiGGr 2605619_8, a genome-scale metabolic model of Escherichia coli O16:H48 (genome 2605619.8): 9 reactions and 10 genes.
The model file names no subsystems; reactions are grouped by the subsystem or pathway that their identifiers have in BiGG, VMH, KEGG or MetaCyc, so a group may be only a fragment of its pathway.

- glycerone phosphate(2-) → methylglyoxal + phosphate in the cytosol. methylglyoxal synthase (EC 4.2.3.3), encoded by IJAIGKOA_02758.
- glutathionate(1-) + methylglyoxal → (R)-S-lactoylglutathionate(1-) in the cytosol. lactoylglutathione lyase (EC 4.4.1.5), encoded by IJAIGKOA_02061.
- H2O + (R)-S-lactoylglutathionate(1-) → glutathionate(1-) + hydron + (R)-lactate in the cytosol. hydroxyacylglutathione hydrolase (EC 3.1.2.6), encoded by IJAIGKOA_03546.
- hydron + methylglyoxal + NADPH(4-) → hydroxyacetone + NADP(3-) in the cytosol. aldose reductase (methylglyoxal) (EC 1.1.1, 1.1.1.-), encoded by IJAIGKOA_00703 or IJAIGKOA_03551 or IJAIGKOA_01929 or IJAIGKOA_00712.
- hydron + methylglyoxal + NADPH(4-) → (S)-lactaldehyde + NADP(3-) in the cytosol. L-Lactaldehyde:NADP+ 1-oxidoreductase (EC 1.1.1.283, 1.2.1.49), no gene assigned.
- hydron + methylglyoxal + NADH(2-) → (R)-lactaldehyde + NAD(1-) in the cytosol. D-Lactaldehyde:NAD+ 1-oxidoreductase (EC 1.1.1.78, 1.1.1.79), encoded by IJAIGKOA_04228.
- hydron + methylglyoxal + NADH(2-) → hydroxyacetone + NAD(1-) in the cytosol. aldose reductase (methylglyoxal) (nadh), encoded by IJAIGKOA_01939.
- H2O + methylglyoxal → hydron + (R)-lactate in the cytosol. glyoxalase III (EC 4.2.1.130), encoded by IJAIGKOA_01744.
- ammonioacetone + H2O + dioxygen → hydrogen peroxide + methylglyoxal + ammonium in the cytosol. Aminoacetone:oxygen oxidoreductase(deaminating)(flavin-containing) (EC 1.4.3.21, 1.4.3.4, 1.4.3.6), no gene assigned.

Genes: IJAIGKOA_02758, IJAIGKOA_02061, IJAIGKOA_01744, IJAIGKOA_03546, IJAIGKOA_00703, IJAIGKOA_03551, IJAIGKOA_01929, IJAIGKOA_00712, IJAIGKOA_04228, IJAIGKOA_01939

Subsystem: Methylglyoxal Metabolism